Peptidoglycan biosynthesis - Staphylococcus aureus 502A
KEGG pathway saud00550
Organism: Staphylococcus aureus 502A (Prokaryotes > Bacteria > Bacilli > Staphylococcus)
Genes are placed on KEGG's reference pathway by orthology. The organism may not use every step.
Class: Metabolism > Glycan biosynthesis and metabolism

[Reactions]
UDP-N-acetyl-alpha-D-glucosamine => UDP-N-acetyl-3-(1-carboxyvinyl)-D-glucosamine. Phosphoenolpyruvate + UDP-N-acetyl-alpha-D-glucosamine <=> UDP-N-acetyl-3-(1-carboxyvinyl)-D-glucosamine + Orthophosphate (R00660, EC 2.5.1.7). Catalysed by UDP-N-acetylglucosamine 1-carboxyvinyltransferase: CH52_08340, CH52_08460.
UDP-N-acetyl-3-(1-carboxyvinyl)-D-glucosamine => UDP-N-acetylmuramate. UDP-N-acetylmuramate + NAD+ <=> UDP-N-acetyl-3-(1-carboxyvinyl)-D-glucosamine + NADH + H+ (R03191, EC 1.3.1.98). Catalysed by UDP-N-acetylmuramate dehydrogenase: murB (CH52_02080).
UDP-N-acetylmuramate => UDP-N-acetylmuramoyl-L-alanine. ATP + UDP-N-acetylmuramate + L-Alanine <=> ADP + Orthophosphate + UDP-N-acetylmuramoyl-L-alanine (R03193, EC 6.3.2.8). Catalysed by UDP-N-acetylmuramate--alanine ligase: CH52_10405.
UDP-N-acetylmuramoyl-L-alanine => UDP-N-acetylmuramoyl-L-alanyl-D-glutamate. ATP + UDP-N-acetylmuramoyl-L-alanine + D-Glutamate <=> ADP + Orthophosphate + UDP-N-acetylmuramoyl-L-alanyl-D-glutamate (R02783, EC 6.3.2.9). Catalysed by UDP-N-acetylmuramoylalanine--D-glutamate ligase: murD (CH52_13170).
UDP-N-acetylmuramoyl-L-alanyl-D-glutamate => UDP-N-acetylmuramoyl-L-alanyl-gamma-D-glutamyl-L-lysine. ATP + UDP-N-acetylmuramoyl-L-alanyl-D-glutamate + L-Lysine <=> ADP + Orthophosphate + UDP-N-acetylmuramoyl-L-alanyl-gamma-D-glutamyl-L-lysine (R02786, EC 6.3.2.7). Catalysed by UDP-N-acetylmuramoyl-L-alanyl-D-glutamate-L-lysine ligase: CH52_00795.
UDP-N-acetylmuramoyl-L-alanyl-gamma-D-glutamyl-L-lysine + D-Alanyl-D-alanine => UDPMurNAc(oyl-L-Ala-D-gamma-Glu-L-Lys-D-Ala-D-Ala). ATP + UDP-N-acetylmuramoyl-L-alanyl-gamma-D-glutamyl-L-lysine + D-Alanyl-D-alanine <=> ADP + Orthophosphate + UDPMurNAc(oyl-L-Ala-D-gamma-Glu-L-Lys-D-Ala-D-Ala) (R04573, EC 6.3.2.10). Catalysed by UDP-N-acetylmuramoyl-tripeptide--D-alanyl-D-alanine ligase: CH52_08545.
UDPMurNAc(oyl-L-Ala-D-gamma-Glu-L-Lys-D-Ala-D-Ala) + di-trans,poly-cis-Undecaprenyl phosphate => MurAc(oyl-L-Ala-D-gamma-Glu-L-Lys-D-Ala-D-Ala)-diphospho-undecaprenol. UDPMurNAc(oyl-L-Ala-D-gamma-Glu-L-Lys-D-Ala-D-Ala) + di-trans,poly-cis-Undecaprenyl phosphate <=> UMP + MurAc(oyl-L-Ala-D-gamma-Glu-L-Lys-D-Ala-D-Ala)-diphospho-undecaprenol (R05629, EC 2.7.8.13). Catalysed by phospho-N-acetylmuramoyl-pentapeptide-transferase: CH52_13175.
MurAc(oyl-L-Ala-D-gamma-Glu-L-Lys-D-Ala-D-Ala)-diphospho-undecaprenol => Undecaprenyl-diphospho-N-acetylmuramoyl-(N-acetylglucosamine)-L-alanyl-gamma-D-glutamyl-L-lysyl-D-alanyl-D-alanine. MurAc(oyl-L-Ala-D-gamma-Glu-L-Lys-D-Ala-D-Ala)-diphospho-undecaprenol + UDP-N-acetyl-alpha-D-glucosamine <=> Undecaprenyl-diphospho-N-acetylmuramoyl-(N-acetylglucosamine)-L-alanyl-gamma-D-glutamyl-L-lysyl-D-alanyl-D-alanine + UDP (R05662, EC 2.4.1.227). Catalysed by UDP-N-acetylglucosamine--N-acetylmuramyl-(pentapeptide) pyrophosphoryl-undecaprenol N-acetylglucosamine transferase: CH52_11975.
Undecaprenyl-diphospho-N-acetylmuramoyl-(N-acetylglucosamine)-L-alanyl-gamma-D-glutamyl-L-lysyl-D-alanyl-D-alanine => Undecaprenyl-diphospho-N-acetylmuramoyl-(N-acetylglucosamine)-L-alanyl-D-isoglutaminyl-L-lysyl-D-alanyl-D-alanine. ATP + Undecaprenyl-diphospho-N-acetylmuramoyl-(N-acetylglucosamine)-L-alanyl-gamma-D-glutamyl-L-lysyl-D-alanyl-D-alanine + Ammonia <=> ADP + Orthophosphate + Undecaprenyl-diphospho-N-acetylmuramoyl-(N-acetylglucosamine)-L-alanyl-D-isoglutaminyl-L-lysyl-D-alanyl-D-alanine (R05030, EC 6.3.5.13). Catalysed by lipid II isoglutaminyl synthase (glutamine-hydrolysing): CH52_09470; lipid II isoglutaminyl synthase (glutamine-hydrolysing): CH52_09465.
Undecaprenyl-diphospho-N-acetylmuramoyl-(N-acetylglucosamine)-L-alanyl-D-isoglutaminyl-L-lysyl-D-alanyl-D-alanine => Undecaprenyl-diphospho-N-acetylmuramoyl-(N-acetylglucosamine)-L-alanyl-D-isoglutaminyl-L-lysyl-(glycyl)-D-alanyl-D-alanine. Glycyl-tRNA(Gly) + Undecaprenyl-diphospho-N-acetylmuramoyl-(N-acetylglucosamine)-L-alanyl-D-isoglutaminyl-L-lysyl-D-alanyl-D-alanine <=> tRNA(Gly) + Undecaprenyl-diphospho-N-acetylmuramoyl-(N-acetylglucosamine)-L-alanyl-D-isoglutaminyl-L-lysyl-(glycyl)-D-alanyl-D-alanine (R08776, EC 2.3.2.16). Catalysed by peptidoglycan pentaglycine glycine transferase (the first glycine): CH52_07650.
Undecaprenyl-diphospho-N-acetylmuramoyl-(N-acetylglucosamine)-L-alanyl-D-isoglutaminyl-L-lysyl-(glycyl)-D-alanyl-D-alanine => Undecaprenyl-diphospho-N-acetylmuramoyl-(N-acetylglucosamine)-L-alanyl-D-isoglutaminyl-L-lysyl-(glycyl)3-D-alanyl-D-alanine. 2 Glycyl-tRNA(Gly) + Undecaprenyl-diphospho-N-acetylmuramoyl-(N-acetylglucosamine)-L-alanyl-D-isoglutaminyl-L-lysyl-(glycyl)-D-alanyl-D-alanine <=> 2 tRNA(Gly) + Undecaprenyl-diphospho-N-acetylmuramoyl-(N-acetylglucosamine)-L-alanyl-D-isoglutaminyl-L-lysyl-(glycyl)3-D-alanyl-D-alanine (R08777, EC 2.3.2.17). Catalysed by peptidoglycan pentaglycine glycine transferase (the second and third glycine): CH52_12195.
Undecaprenyl-diphospho-N-acetylmuramoyl-(N-acetylglucosamine)-L-alanyl-D-isoglutaminyl-L-lysyl-(glycyl)3-D-alanyl-D-alanine => Undecaprenyl-diphospho-N-acetylmuramoyl-(N-acetylglucosamine)-L-alanyl-D-isoglutaminyl-L-lysyl-(glycyl)5-D-alanyl-D-alanine. 2 Glycyl-tRNA(Gly) + Undecaprenyl-diphospho-N-acetylmuramoyl-(N-acetylglucosamine)-L-alanyl-D-isoglutaminyl-L-lysyl-(glycyl)3-D-alanyl-D-alanine <=> 2 tRNA(Gly) + Undecaprenyl-diphospho-N-acetylmuramoyl-(N-acetylglucosamine)-L-alanyl-D-isoglutaminyl-L-lysyl-(glycyl)5-D-alanyl-D-alanine (R08778, EC 2.3.2.18). Catalysed by peptidoglycan pentaglycine glycine transferase (the fourth and fifth glycine): CH52_12190.
UDP-N-acetylmuramoyl-L-alanyl-gamma-D-glutamyl-meso-2,6-diaminopimelate + D-Alanyl-D-alanine => UDP-N-acetylmuramoyl-L-alanyl-D-glutamyl-6-carboxy-L-lysyl-D-alanyl-D-alanine. ATP + UDP-N-acetylmuramoyl-L-alanyl-gamma-D-glutamyl-meso-2,6-diaminopimelate + D-Alanyl-D-alanine <=> ADP + Orthophosphate + UDP-N-acetylmuramoyl-L-alanyl-D-glutamyl-6-carboxy-L-lysyl-D-alanyl-D-alanine (R04617, EC 6.3.2.10). Catalysed by UDP-N-acetylmuramoyl-tripeptide--D-alanyl-D-alanine ligase: CH52_08545.
UDP-N-acetylmuramoyl-L-alanyl-D-glutamyl-6-carboxy-L-lysyl-D-alanyl-D-alanine + di-trans,poly-cis-Undecaprenyl phosphate => Undecaprenyl-diphospho-N-acetylmuramoyl-L-alanyl-D-glutamyl-meso-2,6-diaminopimeloyl-D-alanyl-D-alanine. UDP-N-acetylmuramoyl-L-alanyl-D-glutamyl-6-carboxy-L-lysyl-D-alanyl-D-alanine + di-trans,poly-cis-Undecaprenyl phosphate <=> UMP + Undecaprenyl-diphospho-N-acetylmuramoyl-L-alanyl-D-glutamyl-meso-2,6-diaminopimeloyl-D-alanyl-D-alanine (R05630, EC 2.7.8.13). Catalysed by phospho-N-acetylmuramoyl-pentapeptide-transferase: CH52_13175.
Undecaprenyl-diphospho-N-acetylmuramoyl-L-alanyl-D-glutamyl-meso-2,6-diaminopimeloyl-D-alanyl-D-alanine => Undecaprenyl-diphospho-N-acetylmuramoyl-(N-acetylglucosamine)-L-alanyl-D-glutamyl-meso-2,6-diaminopimeloyl-D-alanyl-D-alanine. Undecaprenyl-diphospho-N-acetylmuramoyl-L-alanyl-D-glutamyl-meso-2,6-diaminopimeloyl-D-alanyl-D-alanine + UDP-N-acetyl-alpha-D-glucosamine <=> Undecaprenyl-diphospho-N-acetylmuramoyl-(N-acetylglucosamine)-L-alanyl-D-glutamyl-meso-2,6-diaminopimeloyl-D-alanyl-D-alanine + UDP (R05032, EC 2.4.1.227). Catalysed by UDP-N-acetylglucosamine--N-acetylmuramyl-(pentapeptide) pyrophosphoryl-undecaprenol N-acetylglucosamine transferase: CH52_11975.
UDP-N-acetyl-3-(1-carboxyvinyl)-D-glucosamine => UDP-N-acetylmuramate. UDP-N-acetylmuramate + NADP+ <=> UDP-N-acetyl-3-(1-carboxyvinyl)-D-glucosamine + NADPH + H+ (R03192, EC 1.3.1.98). Catalysed by UDP-N-acetylmuramate dehydrogenase: murB.
D-Alanine <=> D-Alanyl-D-alanine. ATP + 2 D-Alanine <=> ADP + Orthophosphate + D-Alanyl-D-alanine (R01150, EC 6.3.2.4). Catalysed by D-alanine-D-alanine ligase: ddl (CH52_08540).
di-trans,poly-cis-Undecaprenol => di-trans,poly-cis-Undecaprenyl phosphate. ATP + di-trans,poly-cis-Undecaprenol <=> ADP + di-trans,poly-cis-Undecaprenyl phosphate (R05626, EC 2.7.1.66). Catalysed by undecaprenol kinase: CH52_11220.
trans,trans-Farnesyl diphosphate => di-trans,poly-cis-Undecaprenyl diphosphate. trans,trans-Farnesyl diphosphate + 8 Isopentenyl diphosphate <=> di-trans,poly-cis-Undecaprenyl diphosphate + 8 Diphosphate (R06447, EC 2.5.1.31). Catalysed by undecaprenyl diphosphate synthase: CH52_12785.
di-trans,poly-cis-Undecaprenyl diphosphate => di-trans,poly-cis-Undecaprenyl phosphate. di-trans,poly-cis-Undecaprenyl diphosphate + H2O <=> di-trans,poly-cis-Undecaprenyl phosphate + Orthophosphate (R05627, EC 3.6.1.27). Catalysed by undecaprenyl-diphosphatase: CH52_02350.

[Other genes on the map]
CH52_11820: transglycosylase [K05366; EC 2.4.99.28, 3.4.16.4]
CH52_00320: cell division protein FtsW [K03588; EC 2.4.99.28]
CH52_08535: cell division protein FtsW [K05837; EC 2.4.99.28]
CH52_02550: D-alanyl-D-alanine carboxypeptidase [K07258; EC 3.4.16.4]
CH52_10460: transglycosylase [K12551; EC 2.4.99.28]
CH52_09555: glycosyltransferase [K04478; EC 2.4.99.28]
CH52_13180: penicillin-binding protein [K12552; EC 3.4.-.-]
CH52_11310: penicillin-binding protein [K12553; EC 3.4.-.-]
